# Cardiolipin Biosynthesis CL(i-14:0/i-14:0/i-14:0/a-17:0) (SMP0062439, PW063391)

Organism: Homo sapiens
Category: Disease

## Description
Cardiolipin (CL) is an important component of the inner mitochondrial membrane where it constitutes about 20% of the total lipid composition. It is essential for the optimal function of numerous enzymes that are involved in mitochondrial energy metabolism. (Wikipedia) Cardiolipin biosynthesis occurs mainly in the mitochondria, but there also exists an alternative synthesis route for CDP-diacylglycerol that takes place in the endoplasmic reticulum. This second route may supplement this pathway. All membrane-localized enzymes are coloured dark green in the image. First, dihydroxyacetone phosphate (or glycerone phosphate) from glycolysis is used by the cytosolic enzyme glycerol-3-phosphate dehydrogenase [NAD(+)] to synthesize sn-glycerol 3-phosphate. Second, the mitochondrial outer membrane enzyme glycerol-3-phosphate acyltransferase esterifies an acyl-group to the sn-1 position of sn-glycerol 3-phosphate to form 1-acyl-sn-glycerol 3-phosphate (lysophosphatidic acid or LPA). Third, the enzyme 1-acyl-sn-glycerol-3-phosphate acyltransferase converts LPA into phosphatidic acid (PA or 1,2-diacyl-sn-glycerol 3-phosphate) by esterifying an acyl-group to the sn-2 position of the glycerol backbone. PA is then transferred to the inner mitochondrial membrane to continue cardiolipin synthesis. Fourth, magnesium-dependent phosphatidate cytidylyltransferase catalyzes the conversion of PA into CDP-diacylglycerol. Fifth, CDP-diacylglycerol--glycerol-3-phosphate 3-phosphatidyltransferase synthesizes phosphatidylglycerophosphate (PGP). Sixth, phosphatidylglycerophosphatase and protein-tyrosine phosphatase dephosphorylates PGP to form phosphatidylglycerol (PG). Last, cardiolipin synthase catalyzes the synthesis of cardiolipin by transferring a phosphatidyl group from a second CDP-diacylglycerol to PG. It requires a divalent metal cation cofactor. Newly synthesized cardiolipins undergo remodeling, a process carried out by the enzyme tafazzin. A mutated tafazzin gene disrupts this post-synthetic remodeling and causes Barth syndrome (BTHS), an X-linked human disease (PMID: 16973164). BTHS patients seem to lack acyl specificity and consequently, many potential cardiolipin species can exist (PMID: 16226238).

## Steps
1. NADH + Dihydroxyacetone phosphate + Hydrogen Ion => NAD + Glycerol 3-phosphate; enzyme: Glycerol-3-phosphate dehydrogenase [NAD(+)], cytoplasmic (GPD1)
2. Isotetradecanoyl-CoA + Glycerol 3-phosphate => Coenzyme A + LPA(i-14:0/0:0); enzyme: Glycerol-3-phosphate acyltransferase 1, mitochondrial (GPAM)
3. LPA(i-14:0/0:0) + Isotetradecanoyl-CoA => Coenzyme A + PA(i-14:0/i-14:0); enzyme: 1-acyl-sn-glycerol-3-phosphate acyltransferase epsilon (AGPAT5)
4. PA(i-14:0/i-14:0) + Cytidine triphosphate => CDP-DG(i-14:0/i-14:0) + Pyrophosphate; enzyme: Phosphatidate cytidylyltransferase 2 (CDS2); EC 2.7.7.41
5. CDP-DG(i-14:0/i-14:0) + Glycerol 3-phosphate => Cytidine monophosphate + PGP(i-14:0/i-14:0); enzyme: CDP-diacylglycerol--glycerol-3-phosphate 3-phosphatidyltransferase, mitochondrial (PGS1); EC 2.7.8.5
6. PGP(i-14:0/i-14:0) + Water => PG(i-14:0/i-14:0) + Phosphate; enzyme: Phosphatidylglycerophosphatase and protein-tyrosine phosphatase 1 (PTPMT1)
7. PG(i-14:0/i-14:0) + CDP-DG(i-14:0/a-17:0) => Cytidine monophosphate + CL(i-14:0/i-14:0/i-14:0/a-17:0); enzyme: Cardiolipin synthase (CRLS1)

## Linked pathways
Glycolysis via Dihydroxyacetone phosphate

## Proteins
Phosphatidate cytidylyltransferase 2 (CDS2, O95674); Cardiolipin synthase (CRLS1, Q9UJA2); CDP-diacylglycerol--glycerol-3-phosphate 3-phosphatidyltransferase, mitochondrial (PGS1, Q32NB8); Glycerol-3-phosphate acyltransferase 1, mitochondrial (GPAM, Q9HCL2); Glycerol-3-phosphate dehydrogenase [NAD(+)], cytoplasmic (GPD1, P21695); Phosphatidylglycerophosphatase and protein-tyrosine phosphatase 1 (PTPMT1, Q8WUK0); 1-acyl-sn-glycerol-3-phosphate acyltransferase epsilon (AGPAT5, Q9NUQ2)

## Metabolites
CDP-DG(i-14:0/a-17:0); CDP-DG(i-14:0/i-14:0); CL(i-14:0/i-14:0/i-14:0/a-17:0); Coenzyme A; Cytidine monophosphate; Cytidine triphosphate; Dihydroxyacetone phosphate; Glycerol 3-phosphate; Hydrogen Ion; Isotetradecanoyl-CoA; LPA(i-14:0/0:0); NAD; NADH; PA(i-14:0/i-14:0); PG(i-14:0/i-14:0); PGP(i-14:0/i-14:0); Phosphate; Pyrophosphate; Water

## References
PMID 16678169, PMID 21173190, PMID 22409430, PMID 18238778, PMID 16460752, PMID 24549054, PMID 7772607, PMID 14702039, PMID 17974005